2-oxoglutarate decarboxylation to succinyl-CoA in an organism or community that the file does not name
Subsystem of YL27 (AGStecher/OMM12-Resource), a genome-scale metabolic model of an organism or community that the file does not name. It holds 7 reactions and 4 genes.

1. pyruvate:NAD+ 2-oxidoreductase (CoA-acetylating), EC 1.8.1.4, 1.6.4.3
   Pyruvate + NAD + CoA -> CO2 + NADH + Acetyl-CoA  (cytosol)
   Genes: QQR09365_1

2. glycine synthase, EC 1.4.4.2
   NAD + Glycine + Tetrahydrofolate -> CO2 + NADH + NH3 + 5-10-Methylenetetrahydrofolate  (cytosol)
   Genes: (QQR09363_1 and QQR09364_1) or QQR09365_1 or QQR10298_1

3. Dihydrolipoamide:NAD+ oxidoreductase, EC 1.8.1.4, 1.6.4.3
   NAD + Dihydrolipoamide <-> H+ + NADH + Lipoamide  (cytosol)
   Genes: QQR09365_1

4. 2-oxoadipate dehydrogenase complex, EC 1.8.1.4, 1.6.4.3
   H+ + NAD + CoA + 2-Oxoadipate -> CO2 + NADH + Glutaryl-CoA  (cytosol)
   Genes: QQR09365_1

5. dihydrolipoylprotein:NAD+ oxidoreductase, EC 1.8.1.4, 1.6.4.3
   NAD + Dihydrolipolprotein <-> H+ + NADH + Lipoylprotein  (cytosol)
   Genes: QQR09365_1

6. 2-Oxoglutarate dehydrogenase complex, EC 1.8.1.4, 1.6.4.3
   NAD + 2-Oxoglutarate + CoA -> CO2 + NADH + Succinyl-CoA  (cytosol)
   Genes: QQR09365_1

7. enzyme N6-(dihydrolipoyl)lysine:NAD+ oxidoreductase, EC 1.8.1.4, 1.6.4.3
   NAD + Dihydrolipoamide-E <-> H+ + NADH + Enzyme N6-(lipoyl)lysine  (cytosol)
   Genes: QQR09365_1